1613.511 (emmamglass/ProbioticsAndWomensHealth): Exchange and demand reactions
Organism: Limosilactobacillus fermentum
54 reactions.

Boundary reactions, extracellular, both ways: Mn2+; Na+; Phosphate; Pyridoxol; L-Methionine; L-Valine; Deoxyadenosine; Co2+; L-Phenylalanine; Trithionate; Fe2+; L-Histidine; L-Leucine; K+; Nitrate; Thiamin; Nicotinamide; Thyminose; Deoxyuridine; L-Proline; Mg; L-Glutamate; BIOT; L-Tryptophan; Riboflavin; Ca2+; L-Tyrosine; Folate; Tetrathionate; Citrulline; PAN; Deoxycytidine; Cl-; Sulfate; H2O; methymenaquinol 7; H+; Nitrite; Menaquinol 8; Sulfite; D-mannose-6-phosphate; L-Alanine; L-Arginine; L-Asparagine; L-Aspartate; L-Cysteine; L-Glutamine; Glycine; L-Isoleucine; L-Lysine; L-Serine; L-Threonine; D-Glucose.

Boundary reactions, cytosol, leaves the system: Biomass.